Ubiquinone and other terpenoid-quinone biosynthesis in Lactobacillus ultunensis
Subsystem of 227945.7 (emmamglass/ProbioticsAndWomensHealth), a genome-scale metabolic model of Lactobacillus ultunensis. It holds 12 reactions and 9 genes.
The model file names no subsystems; reactions are grouped by the subsystem or pathway that their identifiers have in BiGG, VMH, KEGG or MetaCyc, so a group may be only a fragment of its pathway.
Gene identifiers with a prefix, such as mfi:DSM1535_1297, appear to be sequence matches in KEGG and can belong to other species.

1. R08774, EC 2.1.1.201
   2-Polyprenyl-6-methoxy-1,4-benzoquinone + S-Adenosyl-L-methionine ⇌ 2-Polyprenyl-3-methyl-6-methoxy-1,4-benzoquinone + S-Adenosyl-homocysteine + H+  (cytosol)
   Genes: mfi:DSM1535_1297 or ppis:B1L02_17610

2. S-Adenosyl-L-Methione:Demethylmenaquinone Methyltransferase, EC 2.1.1.163
   2dmmq7 + S-Adenosyl-L-methionine ⇌ S-Adenosyl-homocysteine + H+ + mql7  (cytosol)
   Genes: mfi:DSM1535_1297 or ppis:B1L02_17610

3. S-adenosyl-L-methione:demethylmenaquinol methyltransferase, EC 2.1.1.163
   Demethylmenaquinol + S-Adenosyl-L-methionine ⇌ S-Adenosyl-homocysteine + H+ + Menaquinol  (cytosol)
   Genes: mfi:DSM1535_1297 or ppis:B1L02_17610

4. R05614, EC 2.1.1.64
   2-Octaprenyl-3-methyl-5-hydroxy-6-methoxy-1,4-benzoquinone + S-Adenosyl-L-methionine ⇌ Ubiquinone-8 + S-Adenosyl-homocysteine + 3 H+  (cytosol)
   Genes: mets:DK389_08380

5. S-Adenosyl-L-Methionine:3-(All-Trans-Octaprenyl)Benzene-1,2-Diol 2-O-Methyltransferase, EC 2.1.1.222
   2-Octaprenyl-6-hydroxyphenol + S-Adenosyl-L-methionine ⇌ 2-Octaprenyl-6-methoxyphenol + S-Adenosyl-homocysteine + H+  (cytosol)
   Genes: mets:DK389_08380

6. S-Adenosyl-L-Methionine:3-Polyprenylcatechol 1-O-Methyltransferase;, EC 2.1.1.-, 2.1.1.222
   3-Polyprenylcatechol + S-Adenosyl-L-methionine ⇌ 2-Polyprenyl-6-methoxyphenol + S-Adenosyl-homocysteine + H+  (cytosol)
   Genes: mets:DK389_08380

7. R08781, EC 2.1.1.114, 2.1.1.64
   2-Polyprenyl-3-methyl-5-hydroxy-6-methoxy-1,4-benzoquinone + S-Adenosyl-L-methionine ⇌ S-Adenosyl-homocysteine + Q  (cytosol)
   Genes: mets:DK389_08380

8. Nadh:Menaquinone Oxidoreductase, EC 1.6.5.2
   mql7 + NADH + H+ ⇌ Menaquinol + NAD  (cytosol)
   Genes: lac:LBA1001 or erwi:GN242_10155 or lrr:N134_00945

9. rxn03397_c, EC 2.1.1.201
   2-Octaprenyl-6-methoxy-1,4-benzoquinone + S-Adenosyl-L-methionine → 2-Octaprenyl-3-methyl-6-methoxy-1,4-benzoquinone + S-Adenosyl-homocysteine + H+  (cytosol)
   Genes: mfi:DSM1535_1297 or ppis:B1L02_17610

10. rxn04673, EC 2.5.1.-
   1-4-Dihydroxy-2-naphthoate + Phytyl diphosphate → Demethylphylloquinone + CO2 + PPi + 2 H+  (cytosol)
   Genes: lke:WANG_0161 or lah:LA20533_02920

11. rxn04674, EC 2.1.1.163
   Demethylphylloquinone + S-Adenosyl-L-methionine → Vitamin K1 + S-Adenosyl-homocysteine + H+  (cytosol)
   Genes: mfi:DSM1535_1297 or ppis:B1L02_17610

12. Tyrosine Transaminase, EC 2.6.1.1, 2.6.1.5, 2.6.1.57
   L-Tyrosine + 2-Oxoglutarate ⇌ L-Glutamate + p-hydroxyphenylpyruvate  (cytosol)
   Genes: mdv:C5Q96_00430

Genes: lac:LBA1001, erwi:GN242_10155, lrr:N134_00945, mfi:DSM1535_1297, ppis:B1L02_17610, lke:WANG_0161, lah:LA20533_02920, mdv:C5Q96_00430, mets:DK389_08380